One subsystem of AGORA2 Staphylococcus epidermidis VCU129, a genome-scale metabolic model of Staphylococcus epidermidis VCU129, version 2.01: 22 reactions and 31 genes.

1. aconitase (half-reaction A, Citrate hydro-lyase), EC 4.2.1.3
   Citrate ⇌ cis-Aconitate + Water  (cytosol)
   Genes: (WP_002491325.1 or SEVCU129_RS05960) and unknown gene
   MetaNetX MNXR443

2. aconitase (half-reaction B, Isocitrate hydro-lyase), EC 4.2.1.3
   cis-Aconitate + Water ⇌ Isocitrate  (cytosol)
   Genes: (SEVCU129_RS05960 or WP_002491325.1) and unknown gene
   MetaNetX MNXR30609

3. isocitrate dehydrogenase NAD irreversible
   Isocitrate + Nicotinamide adenine dinucleotide → 2-Oxoglutarate + Carbon dioxide + Nicotinamide adenine dinucleotide - reduced  (cytosol)

4. 2-oxoglutarate synthase (rev), EC 1.2.7.3
   Carbon dioxide + Reduced ferredoxin + Succinyl-CoA ⇌ 2-Oxoglutarate + Coenzyme A + Oxidized ferredoxin + proton  (cytosol)
   Genes: 904345.3.1153_15.peg or 904345.3.1154_14.peg
   MetaNetX MNXR84838

5. 2-oxoglutarate dehydrogenase, EC 1.2.4.2
   2-Oxoglutarate + proton + Thiamine diphosphate → 3-Carboxy-1-hydroxypropyl-ThPP + Carbon dioxide  (cytosol)
   Genes: 904345.3.214_12.peg or 904345.3.215_11.peg
   MetaNetX MNXR70375

6. 3-Carboxy-1-hydroxypropyl-ThPP:lipoamide, EC 1.2.4.2
   3-Carboxy-1-hydroxypropyl-ThPP + lipoamide ⇌ S-Succinyldihydrolipoamide + Thiamine diphosphate  (cytosol)
   Genes: 904345.3.214_12.peg or 904345.3.215_11.peg
   MetaNetX MNXR79613

7. Isocitrate Dehydrogenase (NADP), EC 1.1.1.42
   Isocitrate + Nicotinamide adenine dinucleotide phosphate → 2-Oxoglutarate + Carbon dioxide + Nicotinamide adenine dinucleotide phosphate - reduced  (cytosol)
   Genes: 904345.3.2151_7.peg

8. Oxaloacetate synthase, reversible, EC 2.3.3.1, 2.3.3.3, 4.1.3.7
   Citrate + Coenzyme A + proton ⇌ Acetyl-CoA + Water + Oxaloacetate  (cytosol)
   Genes: 904345.3.2152.peg
   MetaNetX MNXR1298

9. Malate Dehydrogenase, EC 1.1.1.299, 1.1.1.37
   L-malate + Nicotinamide adenine dinucleotide ⇌ proton + Nicotinamide adenine dinucleotide - reduced + Oxaloacetate  (cytosol)
   Genes: 904345.3.1300_38.peg
   Rhea 21435; KEGG R00342; MetaNetX MNXR101439

10. ITP oxaloacetate carboxy lyase adding ITP phosphoenolpyruvate forming, irreversible
   ITP(3-) + Oxaloacetate → Carbon dioxide + IDP(3-) + Phosphoenolpyruvate  (cytosol)
   Genes: WP_002491373.1 or SEVCU129_RS05110

11. phosphoenolpyruvate carboxykinase, EC 4.1.1.49
   ATP + Oxaloacetate → ADP + Carbon dioxide + Phosphoenolpyruvate  (cytosol)
   Genes: 904345.3.2233_20.peg

12. succinate dehyrdogenase, EC 1.3.99.1
   Flavin adenine dinucleotide reduced + Ubiquinone-8 ⇌ Flavin adenine dinucleotide oxidized + Ubiquinol-8  (cytosol)
   Genes: ((WP_002446213.1 or SEVCU129_RS02450) and SEVCU129_RS02445) or SEVCU129_RS02455
   MetaNetX MNXR84240

13. fumarate reductase, EC 1.3.99.1
   Fumarate + Ubiquinol-8 → Ubiquinone-8 + Succinate  (cytosol)

14. succinate dehydrogenase
   Flavin adenine dinucleotide oxidized + Succinate → Flavin adenine dinucleotide reduced + Fumarate  (cytosol)
   Genes: SEVCU129_RS02455 and SEVCU129_RS02445 and (SEVCU129_RS02450 or WP_002446213.1)

15. Fumarase, EC 4.2.1.2
   Fumarate + Water ⇌ L-malate  (cytosol)
   Genes: 904345.3.1124_36.peg
   Rhea 12463; KEGG R01082; MetaNetX MNXR99705

16. (S)-Malate:FAD oxidoreductase, irreversible
   Flavin adenine dinucleotide oxidized + L-malate → Flavin adenine dinucleotide reduced + Oxaloacetate  (cytosol)
   Genes: WP_002458072.1 or WP_002491123.1 or SEVCU129_RS11025 or SEVCU129_RS08600 or WP_002490837.1 or SEVCU129_RS06610 or SEVCU129_RS11245

17. Malate dehydrogenase (ubiquinone 8 as acceptor), EC 1.1.5.4
   L-malate + Ubiquinone-8 → Oxaloacetate + Ubiquinol-8  (cytosol)
   Genes: 904345.3.51_40.peg or 904345.3.544_40.peg
   MetaNetX MNXR69427

18. Malate dehydrogenase (menaquinone 8 as acceptor), EC 1.1.5.4
   L-malate + Menaquinone 8 → Menaquinol 8 + Oxaloacetate  (cytosol)
   Genes: 904345.3.51_40.peg or 904345.3.544_40.peg
   MetaNetX MNXR26688

19. succinate dehydrogenase (irreversible), EC 1.3.5.2
   Ubiquinone-8 + Succinate → Fumarate + Ubiquinol-8  (cytosol)
   Genes: 904345.3.1773_32.peg or 904345.3.1774_27.peg or 904345.3.1775_28.peg
   MetaNetX MNXR69008

20. succinate dehydrogenase (irreversible) (menaquinone8)
   Menaquinone 8 + Succinate → Fumarate + Menaquinol 8  (cytosol)
   Genes: 904345.3.1773_32.peg or 904345.3.1774_27.peg or 904345.3.1775_28.peg

21. succinyl-CoA synthetase (ADP-forming), EC 6.2.1.5
   ATP + Coenzyme A + Succinate ⇌ ADP + hydrogenphosphate + Succinyl-CoA  (cytosol)
   Genes: 904345.3.1195_20.peg or 904345.3.1196_21.peg
   MetaNetX MNXR4958

22. succinyl-CoA:enzyme N6-(dihydrolipoyl)lysine S-succinyltransferase, irreversible
   dihydrolipoamide + Succinyl-CoA → S-Succinyldihydrolipoamide + Coenzyme A  (cytosol)
   Genes: 904345.3.214_12.peg or 904345.3.215_11.peg

Subsystem: Citric acid cycle